Pathway: Nitrogen cycle - Campylobacter jejuni subsp. jejuni M1
KEGG pathway cjm01310
Organism: Campylobacter jejuni subsp. jejuni M1 (Prokaryotes > Bacteria > Campylobacterota > Campylobacter)
Projected from a reference pathway through KEGG orthologs, so not all of it need apply to this organism.
Class: Pathway map

This map is essentially the same as map00910 Nitrogen metabolism, but an emphasis here is how chemical compounds are transformed as a biogeochemical cycle and how different microorganisms are involved in specific transformation processes represented by KEGG module M numbers. They include: nitrogen fixation of converting atmospheric nitrogen to ammonia by diazotrophs, such as Rhizobium and Klebsiella, nitrification or oxidation of ammonia to nitrite and nitrate by denitrifying bacteria, such as Nitrosospira, denitrification or reduction of nitrate ultimately to molecular nitrogen by denitrifying bacteria, such as Pseudomonas, dissimilatory nitrate reduction from nitrate to ammonia by many bacteria including Enterobacteria, and annamox or anaerobic ammonium oxidation for conversion of nitrite and ammonium ion directly to molecular nitrogen by certain Planctomycetota. In the nitrogen cycle, eukaryotes are involved only in the energy-consuming assimilatory nitrate reduction. More details of organism groups responsible for each transformation step can be viewed from Taxonomy mapping.

Dissimilatory nitrate reduction, nitrate => ammonia (module M00530, complete in this genome):
1. Nitrate => Nitrite. Nitrite + Acceptor + H2O <=> Nitrate + Reduced acceptor (R00798, EC 1.7.99.-). Catalysed by nitrate reductase (cytochrome): napA (CJM1_0756); nitrate reductase (cytochrome), electron transfer subunit: napB (CJM1_0759). Alternatively: 2 Ferrocytochrome + Nitrate <=> 2 Ferricytochrome + Nitrite + H2O (R03071, EC 1.9.6.1). Catalysed by nitrate reductase (cytochrome): napA.
2. Nitrite => Ammonia. Ammonia + 2 H2O + 6 Ferricytochrome c <=> Nitrite + 6 Ferrocytochrome c + 6 H+ (R05712, EC 1.7.2.2). Catalysed by nitrite reductase (cytochrome c-552): nrfA (CJM1_1318); cytochrome c nitrite reductase small subunit: nrfH (CJM1_1319).

Modules complete in this genome:
Dissimilatory nitrate reduction, nitrate => ammonia (M00530)
